Path2Models BMID000000142005: Propanoate metabolism
Organism: Myxococcus fulvus (strain ATCC BAA-855 / HW-1)
19 reactions and 31 genes.
The model assigns no subsystems; reactions are grouped by the KEGG pathway of their KEGG reaction, so a group may be only a fragment of its pathway. Arrows are two-way because the pipeline did not curate directions.

- CoA + acetoacetyl-CoA(4-) <-> 2 acetyl-CoA(4-) in the intracellular. Acetyl-CoA:acetyl-CoA C-acetyltransferase (EC 2.3.1.16, 2.3.1.9), encoded by LILAB_11485 or LILAB_27155.
- CoA + 3-oxopropanoate + NAD(+) <-> NADH(2-) + CO(2) + acetyl-CoA(4-) in the intracellular. 3-Oxopropanoate:NAD+ oxidoreductase (decarboxylating, CoA-acetylating) (EC 1.2.1.-, 1.2.1.18, 1.2.1.27), encoded by LILAB_08125 or MetaCyc_GJEO_1613_MONOMER.
- CO(2) + acetyl-CoA(4-) + NADPH <-> CoA + 3-oxopropanoate + NADP(+) in the intracellular. 3-Oxopropanoate:NADP+ oxidoreductase (decarboxylating, CoA-acetylating) (EC 1.2.1.-, 1.2.1.18), encoded by LILAB_08125.
- 3-oxopropanoate + L-glutamate <-> beta-alanine zwitterion + 2-oxoglutarate in the intracellular. beta-alanine:2-oxoglutarate aminotransferase (EC 2.6.1.19, 2.6.1.55), encoded by LILAB_14525 or MetaCyc_GJEO_2892_MONOMER.
- 3-oxopropanoate + L-alanine zwitterion <-> beta-alanine zwitterion + pyruvate in the intracellular. L-Alanine:3-oxopropanoate aminotransferase (EC 2.6.1.18), encoded by LILAB_14525.
- H(+) + malonyl-CoA(5-) + NADPH <-> CoA + 3-oxopropanoate + NADP(+) in the intracellular. 3-oxopropanoate:NADP+ oxidoreductase (CoA-malonylating) (EC 1.2.1.-, 1.2.1.18, 1.2.1.75), encoded by LILAB_08125.
- H(+) + malonyl-CoA(5-) + ADP + phosphate <-> acetyl-CoA(4-) + ATP + bicarbonate in the intracellular. Acetyl-CoA:carbon-dioxide ligase (ADP-forming) (EC 6.4.1.2), encoded by LILAB_03060 or LILAB_21220 or LILAB_28310 or LILAB_35435 or LILAB_35440 or LILAB_36325 or LILAB_36330.
- H(+) + (S)-methylmalonyl-CoA(5-) + ADP + phosphate <-> ATP + bicarbonate + propionyl-CoA(4-) in the intracellular. Propanoyl-CoA:carbon-dioxide ligase (ADP-forming) (EC 6.4.1.3), encoded by LILAB_03050.
- CoA + NAD(+) + (S)-methylmalonate semialdehyde <-> NADH(2-) + CO(2) + propionyl-CoA(4-) in the intracellular. (S)-Methylmalonate semialdehyde:NAD+ oxidoreductase (CoA-propanoylating) (EC 1.2.1.27), encoded by LILAB_08125.
- H(+) + NADH(2-) + (R)-methylmalonyl-CoA(5-) <-> CoA + NAD(+) + (S)-methylmalonate semialdehyde in the intracellular. 3-Oxopropanoate:NAD+ oxidoreductase (decarboxylating, CoA-acetylating) (EC 1.2.1.18), encoded by LILAB_08125.
- H(+) + NADH(2-) + propanal <-> propan-1-ol + NAD(+) in the intracellular. Propane-1,3-diol:NAD+ 1-oxidoreductase (EC 1.1.1.1, 1.1.1.202), encoded by MetaCyc_GJEO_1273_MONOMER or MetaCyc_GJEO_2481_MONOMER or MetaCyc_GJEO_4428_MONOMER or MetaCyc_GJEO_5551_MONOMER or MetaCyc_GJEO_7148_MONOMER.
- H(+) + AMP + propionyl-CoA(4-) <-> CoA + propanoyl-AMP(1-) in the intracellular. Propionyladenylate:CoA propionyltransferase (EC 6.2.1.1, 6.2.1.17), encoded by LILAB_20525.
- H(+) + ATP + propionate <-> diphosphate(3-) + propanoyl-AMP(1-) in the intracellular. ATP:propanoate adenylyltransferase (EC 2.8.3.1, 6.2.1.1, 6.2.1.17), encoded by LILAB_20525.
- Electron-transferring flavoprotein + propionyl-CoA(4-) <-> a reduced electron-transfer flavoprotein + acryloyl-CoA(4-) in the intracellular. Propanoyl-CoA:(acceptor) 2,3-oxidoreductase (EC 1.3.8.7, 1.3.99.3), encoded by LILAB_16665.
- H2O + acryloyl-CoA(4-) <-> 3-hydroxypropanoyl-CoA(4-) in the intracellular. 3-Hydroxypropionyl-CoA hydro-lyase (EC 4.2.1.116, 4.2.1.17), encoded by LILAB_11490 or LILAB_17050 or LILAB_17935 or LILAB_21190 or LILAB_34685.
- ATP + propionate <-> propanoyl phosphate + ADP in the intracellular. ATP:propanoate phosphotransferase (EC 2.7.2.1, 2.7.2.15), no gene assigned.
- ADP + phosphate + succinyl-CoA(5-) <-> CoA + succinate(2-) + ATP in the intracellular. Succinate:CoA ligase (ADP-forming) (EC 6.2.1.4, 6.2.1.5), encoded by LILAB_25690 or LILAB_25695.
- H(+) + CoA + succinate(2-) + GTP <-> GDP(2-) + phosphate + succinyl-CoA(5-) in the intracellular. Succinate:CoA ligase (GDP-forming) (EC 6.2.1.4), encoded by LILAB_25690 or LILAB_25695.
- succinyl-CoA(5-) <-> (R)-methylmalonyl-CoA(5-) in the intracellular. (R)-Methylmalonyl-CoA CoA-carbonylmutase (EC 5.4.99.2), encoded by LILAB_19015 or LILAB_19025 or LILAB_19030.

Genes: LILAB_25690, LILAB_25695, LILAB_11485, LILAB_27155, LILAB_19015, LILAB_19025, LILAB_19030, LILAB_03050, LILAB_08125, LILAB_11490, LILAB_17050, LILAB_17935, LILAB_21190, LILAB_34685, MetaCyc_GJEO_1613_MONOMER, LILAB_14525, MetaCyc_GJEO_2892_MONOMER, LILAB_03060, LILAB_21220, LILAB_28310, LILAB_35435, LILAB_35440, LILAB_36325, LILAB_36330, LILAB_20525, LILAB_16665, MetaCyc_GJEO_1273_MONOMER, MetaCyc_GJEO_2481_MONOMER, MetaCyc_GJEO_4428_MONOMER, MetaCyc_GJEO_5551_MONOMER, MetaCyc_GJEO_7148_MONOMER